One subsystem of Bifidobacterium longum infantis ATCC 15697 (SysBioengLab/iLR578), a genome-scale metabolic model of Bifidobacterium longum subsp. infantis: 3 reactions and 3 genes.

reaction | equation | compartment | EC | gene rule | PMID
Arogenate dehydrogenase (NAD+) | L-Arogenate + NAD+ <=> CO2 + NADH + L-tyrosine | cytosol | 1.3.1.43 | Blon_0919 | -
Arogenate dehydrogenase (NADP+) | L-Arogenate + NADP+ <=> CO2 + NADPH + L-tyrosine | cytosol | 1.3.1.78 | Blon_0919 | -
Tyrosine Transaminase | 2-Oxoglutarate + L-tyrosine <=> 3-(4-hydroxyphenyl)pyruvate + L-glutamate(1-) | cytosol | 2.6.1.1, 2.6.1.5, 2.6.1.57, 2.6.1.9 | Blon_1439 or Blon_0824 | -

Subsystem: Tyrosine metabolism